Path2Models BMID000000141219: Glucosinolate biosynthesis
Organism: Staphylococcus aureus (strain Mu3 / ATCC 700698)
3 reactions and 1 gene.
The model assigns no subsystems; reactions are grouped by the KEGG pathway of their KEGG reaction, so a group may be only a fragment of its pathway. Arrows are two-way because the pipeline did not curate directions.

reaction | equation | compartment | EC | gene rule | PMID
MNXR32586_i: L-Valine:2-oxoglutarate aminotransferase | 3-methyl-2-oxobutanoate + L-glutamate <-> L-valine zwitterion + 2-oxoglutarate | intracellular | 2.6.1.42, 2.6.1.6 | SAHV_0552 | -
MNXR31743_i: L-Isoleucine:2-oxoglutarate aminotransferase | 2-oxoglutarate + L-isoleucine zwitterion <-> (S)-3-methyl-2-oxovalerate + L-glutamate | intracellular | 2.6.1.42, 2.6.1.67 | SAHV_0552 | -
MNXR31792_i: L-Leucine:2-oxoglutarate aminotransferase | 4-methyl-2-oxopentanoate + L-glutamate <-> L-leucine zwitterion + 2-oxoglutarate | intracellular | 2.6.1.42, 2.6.1.6, 2.6.1.67 | SAHV_0552 | -